One subsystem of Lactobacillus plantarum strain LP2 (Tjmoutinho/Lactobacillus), a genome-scale metabolic model of Lactiplantibacillus plantarum: 7 reactions and 4 genes.
The model file names no subsystems; reactions are grouped by the subsystem or pathway that their identifiers have in BiGG, VMH, KEGG or MetaCyc, so a group may be only a fragment of its pathway.

- H2O + N-acetyl-LL-2,6-diaminopimelate ⇌ Acetate + LL-2,6-Diaminopimelate in the cytosol. N6-Acetyl-LL-2,6-diaminoheptanedioate amidohydrolase (EC 3.5.1.47), encoded by 1590_._467_._peg_._1984.
- LL-2,6-Diaminopimelate ⇌ meso-2,6-Diaminopimelate in the cytosol. LL-2,6-Diaminoheptanedioate 2-epimerase (EC 5.1.1.7), encoded by 1590_._467_._peg_._1910.
- H+ + meso-2,6-Diaminopimelate ⇌ CO2 + L-Lysine in the cytosol. meso-2,6-diaminoheptanedioate carboxy-lyase (L-lysine-forming) (EC 4.1.1.20), encoded by 1590_._467_._peg_._1424.
- ATP + meso-2,6-Diaminopimelate + UDP-N-acetylmuramoyl-L-alanyl-D-glutamate → ADP + Phosphate + H+ + UDP-N-acetylmuramoyl-L-alanyl-D-gamma-glutamyl-meso-2-6-diaminopimelate in the cytosol. UDP-N-acetylmuramoyl-L-alanyl-D-glutamate:(L)-meso-2,6-diaminoheptanedioate gamma-ligase (ADP-forming) (EC 6.3.2.13), no gene assigned.
- ATP + Ala-Ala + UDP-N-acetylmuramoyl-L-alanyl-D-gamma-glutamyl-meso-2-6-diaminopimelate → ADP + Phosphate + H+ + UDP-N-acetylmuramoyl-L-alanyl-D-glutamyl-6-carboxy-L-lysyl-D-alanyl- D-alanine in the cytosol. UDP-N-acetylmuramoyl-L-alanyl-D-glutamyl-meso-2,6-diaminoheptanedioate:D-alanyl-D-alanine ligase(ADP-forming) (EC 6.3.2.10, 6.3.2.15), no gene assigned.
- L-2-Amino-6-oxopimelate → H2O + H+ + tetrahydrodipicolinate in the cytosol. rxn03012 (EC 3.5.99.-), no gene assigned.
- H2O + Acetyl-CoA + tetrahydrodipicolinate ⇌ CoA + L-2-Acetamido-6-oxopimelate in the cytosol. Acetyl-CoA:L-2,3,4,5-tetrahydrodipicolinate N2-acetyltransferase (EC 2.3.1.89), encoded by 1590_._467_._peg_._1985.

Subsystem: Lysine biosynthesis